A KEGG organism pathway
Organism: Salmonella enterica subsp. enterica serovar Paratyphi C (Prokaryotes > Bacteria > Enterobacteria > Salmonella)
The steps and any description are KEGG's general ones. This genome's genes are matched to them by orthology.

Reactions:
* 3-Oxo-OPC8-CoA => OPC6-CoA. OPC6-CoA + Acetyl-CoA <=> CoA + 3-Oxo-OPC8-CoA (R07891, EC 2.3.1.16). Catalysed by acetyl-CoA acyltransferase: yfcY (SPC_1316), fadA (SPC_4089).
* 3-Oxo-OPC6-CoA => OPC4-CoA. OPC4-CoA + Acetyl-CoA <=> CoA + 3-Oxo-OPC6-CoA (R07895, EC 2.3.1.16). Catalysed by acetyl-CoA acyltransferase: yfcY, fadA.
* 3-Oxo-OPC4-CoA => (+)-7-Isojasmonic acid CoA. (+)-7-Isojasmonic acid CoA + Acetyl-CoA <=> CoA + 3-Oxo-OPC4-CoA (R07899, EC 2.3.1.16). Catalysed by acetyl-CoA acyltransferase: yfcY, fadA.
* Phosphatidylcholine => (9Z,12Z,15Z)-Octadecatrienoic acid. Phosphatidylcholine + H2O <=> 1-Acyl-sn-glycero-3-phosphocholine + (9Z,12Z,15Z)-Octadecatrienoic acid (R07859, EC 3.1.1.4). Catalysed by phospholipase A1/A2: pldA (SPC_4064).
* Phosphatidylcholine => (9Z,12Z,15Z)-Octadecatrienoic acid. Phosphatidylcholine + H2O <=> 2-Acyl-sn-glycero-3-phosphocholine + (9Z,12Z,15Z)-Octadecatrienoic acid (R07860, EC 3.1.1.32). Catalysed by phospholipase A1/A2: pldA.

Name of this pathway: alpha-Linolenic acid metabolism - Salmonella enterica subsp. enterica serovar Paratyphi C
KEGG pathway sei00592
Class: Metabolism > Lipid metabolism
